Generated from BioCyc Pathway/Genome Database (eriwitt/HelpColForPTools): PWY-7221, PWY-6125
Organism: an organism or community that the file does not name
4 reactions and 3 genes.

1. Xanthosine-5'-phosphate:L-glutamine amido-ligase (AMP-forming), EC 6.3.5.2
   XMP + H2O + L-glutamine + ATP → 2 H+ + L-glutamate + GMP + diphosphate + AMP  (CCO-CYTOSOL)
   Genes: Swol_1784

2. ATP:(d)GMP phosphotransferase, EC 2.7.4.8
   ATP + GMP ⇌ ADP + GDP  (CCO-CYTOSOL)
   Genes: Swol_1237

3. Xanthosine-5'-phosphate:ammonia ligase (AMP-forming)
   XMP + ammonium + ATP → GMP + AMP + diphosphate + 2 H+  (CCO-CYTOSOL)
   Genes: Swol_1784

4. ATP:nucleoside-diphosphate phosphatransferase, EC 2.7.4.6
   GDP + ATP → GTP + ADP  (CCO-CYTOSOL)
   Genes: Swol_2312

Genes: Swol_1237, Swol_1784, Swol_2312